Vancomycin resistance - Pseudomonas chlororaphis subsp. aurantiaca
KEGG pathway pcp01502
Organism: Pseudomonas chlororaphis subsp. aurantiaca (Prokaryotes > Bacteria > other Gammaproteobacteria > Pseudomonas)
Genes are placed on KEGG's reference pathway by orthology. The organism may not use every step.
Class: Human Diseases > Drug resistance: antimicrobial

Vancomycin (VCM) is a glycopeptide antibiotic agent that inhibits the synthesis of peptidolgycan in the production of bacterial cell walls. It is active in most Gram-positive bacteria and acts by binding to the D-Ala-D-Ala C-terminus of pentapeptide, thus blocking the addition of subunits to the peptidoglycan backbone. The resistance to VCM was first described among enterococci in the late 1980s in Europe. Subsequently, vancomycin-resistant enteococci (VRE) have been observed in many countries. The genes encoding resistance are carried on plasmids that can tranfer themselves from cell to cell and on tranponsons that can jump from plamids to the chromosome. Up to now, at least six resistance operon types are characterized, namely VanA, VanB, VanC, VanD, VanE and VanG. The VanA and VanB operons are detected on plasmids or in the chromosome, whereas the rest are found in the chromosome. In addition, Streptomyces, which is non-pathogenic, non-glycopeptide-producing actinomycete, also shows high-level resistance to VCM. In Streptomyces, novel genes (vanK and vanJ) are characterized with no counterparts found in the resistance clusters of pathogenic bacteria. The expression of vancomycin resistance pathway is induced by the VanS-VanR two component system, and D-Ala-D-Lac or D-Ala-D-Ser dipsipeptides are formed in place of D-Ala-D-Ala dipeptide. Thus, VCM cannot bind to pentadepsipeptide[D-Lac] or pentadepsipeptide[D-Ser]. The D-Ala-D-Lac variation shows high levels of resistance to VCM, especially in VanA type, wheras the D-Ala-D-Ser variation shows low levels of resistance. The modified pepidoglycan can interact with cross-linking enzymes (PBPs), thus cell wall is successfully formed.

Genes:
- JM49_05395: D-alanine--D-alanine ligase [K01921; EC 6.3.2.4]
- JM49_06035: D-alanine--D-alanine ligase [K01921; EC 6.3.2.4]
- alr (JM49_01125): alanine racemase [K01775; EC 5.1.1.1]
- JM49_06005: UDP-N-acetylmuramoyl-tripeptide--D-alanyl-D-alanine ligase [K01929; EC 6.3.2.10]
- JM49_06010: phospho-N-acetylmuramoyl-pentapeptide-transferase [K01000; EC 2.7.8.13]
- murG (JM49_06025): UDP-diphospho-muramoylpentapeptide beta-N-acetylglucosaminyltransferase [K02563; EC 2.4.1.227]
